Transport in an organism or community that the file does not name (part 1 of 2)
Subsystem of Y5 (cnapy-org/metabolic-pathway-maps), a genome-scale metabolic model of an organism or community that the file does not name. It holds 560 reactions.
The model file names no subsystems; reactions are grouped by the subsystem or pathway that their identifiers have in BiGG, VMH, KEGG or MetaCyc, so a group may be only a fragment of its pathway.

1. L-histidine transport
   H+ [extracellular] + L-histidine [extracellular] <=> H+ [cytoplasm] + L-histidine [cytoplasm]

2. L-histidine transport
   H+ [vacuole] + L-histidine [cytoplasm] => H+ [cytoplasm] + L-histidine [vacuole]

3. histidine transport
   H+ [mitochondrion] + L-histidine [mitochondrion] <=> H+ [cytoplasm] + L-histidine [cytoplasm]

4. L-isoleucine transport
   H+ [extracellular] + L-isoleucine [extracellular] <=> H+ [cytoplasm] + L-isoleucine [cytoplasm]

5. L-isoleucine transport
   L-isoleucine [vacuole] <=> L-isoleucine [cytoplasm]

6. L-isoleucine transport
   H+ [vacuole] + L-isoleucine [cytoplasm] => H+ [cytoplasm] + L-isoleucine [vacuole]

7. L-isoleucine transport
   H+ [vacuole] + L-isoleucine [vacuole] => H+ [cytoplasm] + L-isoleucine [cytoplasm]

8. M(IP)2C transport
   inositol phosphomannosylinositol phosphoceramide A (C24) [Golgi] <=> inositol phosphomannosylinositol phosphoceramide A (C24) [endoplasmic reticulum]

9. D-arabinose transport
   D-arabinose [extracellular] <=> D-arabinose [cytoplasm]

10. complex sphingolipid transport
   complex sphingolipid [Golgi] <=> complex sphingolipid [cytoplasm]

11. coenzyme A transport
   CoA [peroxisome] <=> CoA [cytoplasm]

12. ATP diffusion
   ATP [cytoplasm] <=> ATP [nucleus]

13. ATP transport
   ATP [cytoplasm] <=> ATP [endoplasmic reticulum]

14. indole-3-acetate transport
   indole-3-acetate [cytoplasm] <=> indole-3-acetate [mitochondrion]

15. inosine transport
   H+ [extracellular] + inosine [extracellular] => H+ [cytoplasm] + inosine [cytoplasm]

16. inositol hexakisphosphate transport
   myo-inositol hexakisphosphate [cytoplasm] <=> myo-inositol hexakisphosphate [nucleus]

17. citrate transport
   citrate(3-) [extracellular] + H+ [extracellular] <=> citrate(3-) [cytoplasm] + H+ [cytoplasm]

18. citrate/isocitrate antiport
   citrate(3-) [cytoplasm] + isocitrate(3-) [peroxisome] <=> citrate(3-) [peroxisome] + isocitrate(3-) [cytoplasm]

19. citrate/malate antiport
   (S)-malate [cytoplasm] + citrate(3-) [peroxisome] <=> (S)-malate [peroxisome] + citrate(3-) [cytoplasm]

20. malate/oxaloacetate shuttle
   (S)-malate [peroxisome] + oxaloacetate(2-) [cytoplasm] <=> (S)-malate [cytoplasm] + oxaloacetate(2-) [peroxisome]

21. L-malate transport
   (S)-malate [extracellular] + H+ [extracellular] <=> (S)-malate [cytoplasm] + H+ [cytoplasm]

22. malate transport
   (S)-malate [cytoplasm] + phosphate [mitochondrion] => (S)-malate [mitochondrion] + phosphate [cytoplasm]

23. citrate transport
   (S)-malate [mitochondrion] + citrate(3-) [cytoplasm] <=> (S)-malate [cytoplasm] + citrate(3-) [mitochondrion]

24. alpha-ketoglutarate/malate transporter
   (S)-malate [extracellular] + 2-oxoglutarate [cytoplasm] <=> (S)-malate [cytoplasm] + 2-oxoglutarate [extracellular]

25. 2-oxoglutarate transport
   2-oxoglutarate [extracellular] + H+ [extracellular] <=> 2-oxoglutarate [cytoplasm] + H+ [cytoplasm]

26. 2-oxoglutarate transport
   2-oxoglutarate [cytoplasm] + H+ [cytoplasm] <=> 2-oxoglutarate [nucleus] + H+ [nucleus]

27. AKG transporter, mitochonrial
   2-oxoglutarate [cytoplasm] + citrate(3-) [mitochondrion] => 2-oxoglutarate [mitochondrion] + citrate(3-) [cytoplasm]

28. 2-oxoadipate and 2-oxoglutarate transport
   2-oxoadipic acid [cytoplasm] + 2-oxoglutarate [mitochondrion] <=> 2-oxoadipic acid [mitochondrion] + 2-oxoglutarate [cytoplasm]

29. 2-oxoadipate transport
   2-oxoadipic acid [mitochondrion] => 2-oxoadipic acid [cytoplasm]

30. AKG transporter, peroxisome
   2-oxoglutarate [cytoplasm] <=> 2-oxoglutarate [peroxisome]

31. citrate transport
   citrate(3-) [cytoplasm] + isocitrate(3-) [mitochondrion] <=> citrate(3-) [mitochondrion] + isocitrate(3-) [cytoplasm]

32. citrate transport
   citrate(3-) [cytoplasm] + phosphoenolpyruvate [mitochondrion] <=> citrate(3-) [mitochondrion] + phosphoenolpyruvate [cytoplasm]

33. nicotinamide diffusion
   nicotinamide [cytoplasm] <=> nicotinamide [nucleus]

34. NH3 transport
   ammonium [cytoplasm] <=> ammonium [mitochondrion]

35. NADPH transport
   NADPH [cytoplasm] <=> NADPH [endoplasmic reticulum]

36. NADP(+) transport
   NADP(+) [cytoplasm] <=> NADP(+) [endoplasmic reticulum]

37. NADP transport
   NADP(+) [cytoplasm] <=> NADP(+) [extracellular]

38. M(IP)2C transport
   inositol phosphomannosylinositol phosphoceramide B (C26) [Golgi] <=> inositol phosphomannosylinositol phosphoceramide B (C26) [endoplasmic reticulum]

39. 1D-myo-inositol 1-phosphate transport
   1D-myo-inositol 1-phosphate [endoplasmic reticulum] <=> 1D-myo-inositol 1-phosphate [cytoplasm]

40. 1D-myo-inositol 1-phosphate transport
   1D-myo-inositol 1-phosphate [cytoplasm] <=> 1D-myo-inositol 1-phosphate [Golgi]

41. 1D-myo-inositol 1,3,4,5,6-pentakisphosphate diffusion
   myo-inositol 1,3,4,5,6-pentakisphosphate [cytoplasm] <=> myo-inositol 1,3,4,5,6-pentakisphosphate [nucleus]

42. 2-dehydro-3-deoxy-D-arabino-heptonate7-phohsphate transport
   7-phospho-2-dehydro-3-deoxy-D-arabino-heptonic acid [cytoplasm] <=> 7-phospho-2-dehydro-3-deoxy-D-arabino-heptonic acid [mitochondrion]

43. 2-hydroxybutyrate transport
   2-hydroxybutyric acid [extracellular] + H+ [extracellular] <=> 2-hydroxybutyric acid [cytoplasm] + H+ [cytoplasm]

44. 2-dehydropantoate transport
   2-dehydropantoate [cytoplasm] <=> 2-dehydropantoate [mitochondrion]

45. pyrophosphate transport
   diphosphate [cytoplasm] <=> diphosphate [mitochondrion]

46. quinolinate transport
   quinolinate(2-) [cytoplasm] <=> quinolinate(2-) [mitochondrion]

47. reduced thioredoxin transport
   TRX1 [cytoplasm] <=> TRX1 [peroxisome]

48. UDPgalactose transport
   UDP-D-galactose [cytoplasm] => UDP-D-galactose [Golgi]

49. MIPC transport
   mannosylinositol phosphorylceramide D (C26) [Golgi] <=> mannosylinositol phosphorylceramide D (C26) [endoplasmic reticulum]

50. ubiquinone-6 transport
   ubiquinone-6 [cytoplasm] <=> ubiquinone-6 [mitochondrion]

51. thiamine transport
   H+ [extracellular] + thiamine(1+) [extracellular] => H+ [cytoplasm] + thiamine(1+) [cytoplasm]

52. tryptophol transport
   tryptophol [cytoplasm] <=> tryptophol [mitochondrion]

53. tryptophol transport
   tryptophol [cytoplasm] <=> tryptophol [extracellular]

54. triglyceride transport
   triglyceride [cytoplasm] <=> triglyceride [lipid particle]

55. triacylglycerol lipase
   diglyceride [lipid particle] + fatty acid [lipid particle] <=> H2O [cytoplasm] + triglyceride [lipid particle]

56. dGDP transport
   dGDP [cytoplasm] <=> dGDP [nucleus]

57. palmitoylation of YEL013W
   palmitoyl-CoA [vacuole] <=> palmitoylated YEL013W [vacuolar membrane]

58. UTP/UMP antiport
   2 H+ [cytoplasm] + UMP [mitochondrion] + UTP [cytoplasm] => 2 H+ [mitochondrion] + UMP [cytoplasm] + UTP [mitochondrion]

59. UMP transport
   UMP [cytoplasm] <=> UMP [nucleus]

60. OSH5 endoplasmic reticulum to cytoplasm
   oxysterol [endoplasmic reticulum] <=> HES1:oxysterol [cytoplasm]

61. bicarbonate transport
   bicarbonate [cytoplasm] <=> bicarbonate [nucleus]

62. indole-3-acetaldehyde transport
   indol-3-ylacetaldehyde [cytoplasm] <=> indol-3-ylacetaldehyde [mitochondrion]

63. indole-3-acetaldehyde transport
   indol-3-ylacetaldehyde [cytoplasm] <=> indol-3-ylacetaldehyde [extracellular]

64. 1-phosphatidyl-1D-myo-inositol 4,5-bisphosphate transport
   1-phosphatidyl-1D-myo-inositol 4,5-bisphosphate [cytoplasm] <=> 1-phosphatidyl-1D-myo-inositol 4,5-bisphosphate [nucleus]

65. hydroxymethylglutaryl-CoA transport
   3-hydroxy-3-methylglutaryl-CoA [cytoplasm] <=> 3-hydroxy-3-methylglutaryl-CoA [mitochondrion]

66. hypoxanthine transport
   H+ [extracellular] + hypoxanthine [extracellular] <=> H+ [cytoplasm] + hypoxanthine [cytoplasm]

67. thiamine diphosphate transport
   TDP [cytoplasm] => TDP [mitochondrion]

68. ceramide transport
   ceramide-4 (C26) [Golgi] <=> ceramide-4 (C26) [endoplasmic reticulum]

69. sulfate uniport
   sulphate [extracellular] => sulphate [cytoplasm]

70. iron (II) transport
   iron(2+) [extracellular] => iron(2+) [cytoplasm]

71. iron (II) transport
   iron(2+) [cytoplasm] => iron(2+) [mitochondrion]

72. glycero-3-phosphocholine transport
   sn-glycero-3-phosphocholine [extracellular] <=> sn-glycero-3-phosphocholine [cytoplasm]

73. sn-glycero-3-phosphocholine transport
   sn-glycero-3-phosphocholine [cytoplasm] <=> sn-glycero-3-phosphocholine [mitochondrion]

74. glycine transport
   H+ [extracellular] + L-glycine [extracellular] <=> H+ [cytoplasm] + L-glycine [cytoplasm]

75. glycine transport
   H+ [cytoplasm] + L-glycine [cytoplasm] <=> H+ [mitochondrion] + L-glycine [mitochondrion]

76. glycogen vacuolar 'transport' via autophagy
   glycogen [cytoplasm] => glycogen [vacuole]

77. GTP/GDP translocase
   GDP [mitochondrion] + GTP [cytoplasm] + H+ [cytoplasm] => GDP [cytoplasm] + GTP [mitochondrion] + H+ [mitochondrion]

78. guanine transport
   guanine [extracellular] + H+ [extracellular] <=> guanine [cytoplasm] + H+ [cytoplasm]

79. guanine transport
   guanine [cytoplasm] <=> guanine [mitochondrion]

80. inositol transport
   H+ [extracellular] + myo-inositol [extracellular] => H+ [cytoplasm] + myo-inositol [cytoplasm]

81. myo-inositol transport
   myo-inositol [cytoplasm] <=> myo-inositol [mitochondrion]

82. L-tryptophan transport
   H+ [extracellular] + L-tryptophan [extracellular] <=> H+ [cytoplasm] + L-tryptophan [cytoplasm]

83. tryptophan transport
   H+ [cytoplasm] + L-tryptophan [cytoplasm] <=> H+ [mitochondrion] + L-tryptophan [mitochondrion]

84. L-threonine transport
   H+ [extracellular] + L-threonine [extracellular] <=> H+ [cytoplasm] + L-threonine [cytoplasm]

85. threonine transport
   H+ [cytoplasm] + L-threonine [cytoplasm] <=> H+ [mitochondrion] + L-threonine [mitochondrion]

86. 4-aminobenzoate transport
   4-aminobenzoate [cytoplasm] <=> 4-aminobenzoate [mitochondrion]

87. L-lysine transport
   H+ [extracellular] + L-lysine [extracellular] <=> H+ [cytoplasm] + L-lysine [cytoplasm]

88. lysine transport
   H+ [cytoplasm] + L-lysine [cytoplasm] <=> H+ [mitochondrion] + L-lysine [mitochondrion]

89. L-lysine transport
   H+ [vacuole] + L-lysine [cytoplasm] => H+ [cytoplasm] + L-lysine [vacuole]

90. 4-aminobenzoate transport
   4-aminobenzoate [cytoplasm] <=> 4-aminobenzoate [extracellular]

91. L-phenylalanine transport
   H+ [extracellular] + L-phenylalanine [extracellular] <=> H+ [cytoplasm] + L-phenylalanine [cytoplasm]

92. phenylalanine transport
   H+ [mitochondrion] + L-phenylalanine [mitochondrion] <=> H+ [cytoplasm] + L-phenylalanine [cytoplasm]

93. L-methionine transport
   H+ [extracellular] + L-methionine [extracellular] <=> H+ [cytoplasm] + L-methionine [cytoplasm]

94. methionine transport
   H+ [mitochondrion] + L-methionine [mitochondrion] <=> H+ [cytoplasm] + L-methionine [cytoplasm]

95. 3-methylbutanal transport
   3-methylbutanal [cytoplasm] <=> 3-methylbutanal [mitochondrion]

96. 3-octaprenyl-4-hydroxybenzoate transport
   3-hexaprenyl-4-hydroxybenzoic acid [cytoplasm] <=> 3-hexaprenyl-4-hydroxybenzoic acid [mitochondrion]

97. (R,R)-butanediol transport
   (R,R)-2,3-butanediol [cytoplasm] <=> (R,R)-2,3-butanediol [extracellular]

98. fatty acyl-CoA transport via ABC system
   ATP [peroxisome] + H2O [peroxisome] + palmitoyl-CoA [cytoplasm] => ADP [peroxisome] + H+ [peroxisome] + palmitoyl-CoA [peroxisome] + phosphate [peroxisome]

99. taurine transport
   taurine [cytoplasm] <=> taurine [extracellular]

100. fatty acid transport
   lignoceric acid [cytoplasm] => lignoceric acid [peroxisome]

101. (R)-mevalonate transport
   (R)-mevalonate [extracellular] <=> (R)-mevalonate [cytoplasm]

102. fatty acid transport
   myristoleate [cytoplasm] => myristoleate [peroxisome]

103. ceramide transport
   ceramide-1 (C26) [Golgi] <=> ceramide-1 (C26) [endoplasmic reticulum]

104. ceramide transport
   ceramide-4 (C24) [Golgi] <=> ceramide-4 (C24) [endoplasmic reticulum]

105. fatty acid transport
   octanoate [cytoplasm] => octanoate [peroxisome]

106. fatty acid transport
   myristate [extracellular] <=> myristate [cytoplasm]

107. fatty acid transport
   myristate [cytoplasm] => myristate [peroxisome]

108. fatty acid transport
   fatty acid [cytoplasm] <=> fatty acid [lipid particle]

109. steryl ester hydrolase
   fatty acid [lipid particle] + zymosterol [lipid particle] <=> H2O [cytoplasm] + zymosterol ester [lipid particle]

110. steryl ester hydrolase
   fatty acid [lipid particle] + fecosterol [lipid particle] <=> fecosterol ester [lipid particle] + H2O [cytoplasm]

111. steryl ester hydrolase
   ergosterol [lipid particle] + fatty acid [lipid particle] <=> ergosterol ester [lipid particle] + H2O [cytoplasm]

112. ergosterol ester transport
   ergosterol ester [cytoplasm] <=> ergosterol ester [lipid particle]

113. fatty acid transport
   fatty acid [cytoplasm] <=> fatty acid [cell envelope]

114. phospholipase B
   fatty acid [cell envelope] + H+ [cell envelope] + sn-glycero-3-phosphocholine [cell envelope] <=> 1-acylglycerophosphocholine [cell envelope] + H2O [cytoplasm]

115. phospholipase B
   2 fatty acid [cell envelope] + H+ [cell envelope] + sn-glycero-3-phosphocholine [cell envelope] <=> 2 H2O [cytoplasm] + phosphatidylcholine [cell envelope]

116. phospholipase D
   H2O [cytoplasm] + phosphatidylcholine [cell envelope] => choline [cell envelope] + phosphatidate [cell envelope]

117. choline transport
   choline [cell envelope] <=> choline [cytoplasm]

118. phosphatidate transport
   phosphatidate [cell envelope] <=> phosphatidate [cytoplasm]

119. phosphatidate transport
   phosphatidate [endoplasmic reticulum] <=> phosphatidate [cytoplasm]

120. phosphatidate transport
   phosphatidate [extracellular] <=> phosphatidate [cytoplasm]

121. phosphatidate transport
   phosphatidate [cytoplasm] <=> phosphatidate [mitochondrion]

122. DNF1 flippase
   phosphatidylcholine [cytoplasm] <=> phosphatidylcholine [cell envelope]

123. phospholipase B
   2 fatty acid [cell envelope] + glycerophosphatidylethanolamine [cell envelope] <=> 2 H2O [cytoplasm] + phosphatidylethanolamine [cell envelope]

124. DNF1 flippase
   phosphatidylethanolamine [cytoplasm] <=> phosphatidylethanolamine [cell envelope]

125. ceramide transport
   ceramide-2 (C24) [Golgi] <=> ceramide-2 (C24) [endoplasmic reticulum]

126. ceramide transport
   ceramide-1 (C24) [Golgi] <=> ceramide-1 (C24) [endoplasmic reticulum]

127. CDP transport
   CDP [cytoplasm] <=> CDP [nucleus]

128. pyridoxine symport
   H+ [extracellular] + pyridoxine [extracellular] <=> H+ [cytoplasm] + pyridoxine [cytoplasm]

129. IPC transport
   inositol-P-ceramide C (C26) [Golgi] <=> inositol-P-ceramide C (C26) [endoplasmic reticulum]

130. IPC transport
   inositol-P-ceramide B' (C26) [Golgi] <=> inositol-P-ceramide B' (C26) [endoplasmic reticulum]

131. CO2 transport
   CO2 [cytoplasm] <=> CO2 [peroxisome]

132. CO2 transport
   CO2 [nucleus] <=> CO2 [cytoplasm]

133. CO2 transport
   CO2 [cytoplasm] <=> CO2 [endoplasmic reticulum]

134. CO2 transport
   CO2 [cytoplasm] <=> CO2 [vacuole]

135. CO2 transport
   CO2 [cytoplasm] <=> CO2 [Golgi]

136. L-sorbose transport
   L-sorbose [extracellular] <=> L-sorbose [cytoplasm]

137. zymosterol transport
   zymosterol [extracellular] <=> zymosterol [cell envelope]

138. zymosterol transport
   zymosterol [cell envelope] <=> zymosterol [cytoplasm]

139. zymosterol transport
   zymosterol [cytoplasm] <=> zymosterol [endoplasmic reticulum]

140. 3-methylbutanal transport
   3-methylbutanal [cytoplasm] <=> 3-methylbutanal [extracellular]

141. 3-methyl-oxopentanoate trasport
   (S)-3-methyl-2-oxopentanoate [extracellular] <=> (S)-3-methyl-2-oxopentanoate [cytoplasm]

142. 3-methyl-2-oxopentanoate transport
   (S)-3-methyl-2-oxopentanoate [cytoplasm] <=> (S)-3-methyl-2-oxopentanoate [mitochondrion]

143. 3-carboxy-4-methyl-2-oxopentanoate transport
   (2S)-2-isopropyl-3-oxosuccinate(2-) [cytoplasm] <=> (2S)-2-isopropyl-3-oxosuccinate(2-) [mitochondrion]

144. 3-(4-hydroxyphenyl)pyruvate transport
   3-(4-hydroxyphenyl)pyruvate [cytoplasm] + H+ [cytoplasm] <=> 3-(4-hydroxyphenyl)pyruvate [mitochondrion] + H+ [mitochondrion]

145. 3-(4-hydroxyphenyl)pyruvate transport
   3-(4-hydroxyphenyl)pyruvate [cytoplasm] + H+ [cytoplasm] <=> 3-(4-hydroxyphenyl)pyruvate [peroxisome] + H+ [peroxisome]

146. 2-phenylethanol transport
   2-phenylethanol [extracellular] <=> 2-phenylethanol [cytoplasm]

147. 2-phenylethanol transport
   2-phenylethanol [mitochondrion] <=> 2-phenylethanol [cytoplasm]

148. uridine transport
   H+ [extracellular] + uridine [extracellular] => H+ [cytoplasm] + uridine [cytoplasm]

149. PRPP transport
   PRPP [cytoplasm] <=> PRPP [mitochondrion]

150. protoporphyrinogen IX transport
   protoporphyrinogen [cytoplasm] <=> protoporphyrinogen [mitochondrion]

151. H+ diffusion
   H+ [cytoplasm] <=> H+ [Golgi]

152. H+ diffusion
   H+ [cytoplasm] <=> H+ [lipid particle]

153. H+ diffusion
   H+ [extracellular] <=> H+ [cytoplasm]

154. H+ diffusion
   H+ [cytoplasm] <=> H+ [endoplasmic reticulum]

155. guanosine transport
   guanosine [extracellular] + H+ [extracellular] => guanosine [cytoplasm] + H+ [cytoplasm]

156. guanosine transport
   guanosine [cytoplasm] + H+ [cytoplasm] <=> guanosine [mitochondrion] + H+ [mitochondrion]

157. H+ diffusion
   H+ [cytoplasm] <=> H+ [nucleus]

158. mannan transport
   mannan [cytoplasm] <=> mannan [endoplasmic reticulum]

159. cytidine transport
   cytidine [extracellular] + H+ [extracellular] => cytidine [cytoplasm] + H+ [cytoplasm]

160. fatty-acyl-ACP transport
   cis-palmitoleoyl-ACP [mitochondrion] => cis-palmitoleoyl-ACP [cytoplasm]

161. fatty-acyl-ACP transport
   (Z)-tetradec-7-enoyl-ACP [mitochondrion] => (Z)-tetradec-7-enoyl-ACP [cytoplasm]

162. OSH4 endoplasmic reticulum to cytoplasm
   oxysterol [endoplasmic reticulum] <=> KES1:oxysterol [cytoplasm]

163. OSH5 cytoplasm to plasma membrane
   KES1:oxysterol [cytoplasm] <=> oxysterol [cell envelope]

164. OSH2 cytoplasm to plasma membrane
   OSH2:oxysterol [cytoplasm] <=> oxysterol [cell envelope]

165. OSH3 cytoplasm to plasma membrane
   OSH3:oxysterol [cytoplasm] <=> oxysterol [cell envelope]

166. OSH1 cytoplasm to plasma membrane
   SWH1:oxysterol [cytoplasm] <=> oxysterol [cell envelope]

167. fatty acid transport
   decanoate [cytoplasm] => decanoate [peroxisome]

168. ATPase, cytosolic
   ATP [cytoplasm] + H2O [cytoplasm] => ADP [cytoplasm] + H+ [extracellular] + phosphate [cytoplasm]

169. ATP synthase
   ADP [mitochondrion] + 3 H+ [cytoplasm] + phosphate [mitochondrion] => ATP [mitochondrion] + 2 H+ [mitochondrion] + H2O [mitochondrion]

170. 1,6-beta-glucan synthase
   UDP-D-glucose [cytoplasm] => (1->6)-beta-D-glucan [cell envelope] + H+ [cytoplasm] + UDP [cytoplasm]

171. (1->6)-beta-D-glucan transport
   (1->6)-beta-D-glucan [cell envelope] <=> (1->6)-beta-D-glucan [cytoplasm]

172. 1,3-beta-glucan synthase
   UDP-D-glucose [cytoplasm] => (1->3)-beta-D-glucan [cell envelope] + H+ [cytoplasm] + UDP [cytoplasm]

173. (1->3)-beta-D-glucan transport
   (1->3)-beta-D-glucan [cell envelope] <=> (1->3)-beta-D-glucan [cytoplasm]

174. D-erythrose 4-phosphate transport
   D-erythrose 4-phosphate(2-) [cytoplasm] <=> D-erythrose 4-phosphate(2-) [mitochondrion]

175. L-glutamine transport
   H+ [extracellular] + L-glutamine [extracellular] <=> H+ [cytoplasm] + L-glutamine [cytoplasm]

176. L-glutamine transport
   H+ [vacuole] + L-glutamine [cytoplasm] => H+ [cytoplasm] + L-glutamine [vacuole]

177. L-glutamine transport
   H+ [vacuole] + L-glutamine [vacuole] => H+ [cytoplasm] + L-glutamine [cytoplasm]

178. L-glutamine transport
   H+ [cytoplasm] + L-glutamine [cytoplasm] <=> H+ [nucleus] + L-glutamine [nucleus]

179. L-cystine transport
   H+ [vacuole] + L-cystine [vacuole] => H+ [cytoplasm] + L-cystine [cytoplasm]

180. L-aspartate transport
   H+ [extracellular] + L-aspartate [extracellular] <=> H+ [cytoplasm] + L-aspartate [cytoplasm]

181. aspartate transport
   H+ [cytoplasm] + L-aspartate [cytoplasm] <=> H+ [mitochondrion] + L-aspartate [mitochondrion] Closed in the default model.

182. aspartate-glutamate transporter
   L-aspartate [mitochondrion] + L-glutamate [cytoplasm] => L-aspartate [cytoplasm] + L-glutamate [mitochondrion]

183. aspartate-glutamate transporter
   L-aspartate [cytoplasm] + L-glutamate [peroxisome] <=> L-aspartate [peroxisome] + L-glutamate [cytoplasm]

184. L-glutamate transport
   H+ [extracellular] + L-glutamate [extracellular] <=> H+ [cytoplasm] + L-glutamate [cytoplasm]

185. L-glutamate transport
   L-glutamate [cytoplasm] => L-glutamate [mitochondrion]

186. L-glutamate transport
   H+ [cytoplasm] + L-glutamate [cytoplasm] <=> H+ [nucleus] + L-glutamate [nucleus]

187. L-carnitine transport
   (R)-carnitine [extracellular] <=> (R)-carnitine [cytoplasm]

188. carnitine transport
   (R)-carnitine [cytoplasm] => (R)-carnitine [peroxisome]

189. carnitine-acetylcarnitine carrier
   (R)-carnitine [cytoplasm] + O-acetylcarnitine [peroxisome] => (R)-carnitine [peroxisome] + O-acetylcarnitine [cytoplasm]

190. carnithine-acetylcarnithine carrier
   (R)-carnitine [mitochondrion] + O-acetylcarnitine [cytoplasm] => (R)-carnitine [cytoplasm] + O-acetylcarnitine [mitochondrion]

191. O-acetylcarnintine transport into mitochondria
   O-acetylcarnitine [cytoplasm] => O-acetylcarnitine [mitochondrion]

192. L-glutamate transport
   H+ [vacuole] + L-glutamate [vacuole] => H+ [cytoplasm] + L-glutamate [cytoplasm]

193. glutathione transport
   glutathione [extracellular] => glutathione [cytoplasm]

194. reduced glutathione via ABC system
   ATP [vacuole] + glutathione [cytoplasm] + H2O [vacuole] => ADP [vacuole] + glutathione [vacuole] + H+ [vacuole] + phosphate [vacuole]

195. glutathione transport
   glutathione [cytoplasm] <=> glutathione [vacuole]

196. glucose transport
   D-glucose [extracellular] => D-glucose [cytoplasm]

197. glucose transport, vacuolar
   D-glucose [cytoplasm] <=> D-glucose [vacuole]

198. GDP-mannose antiport
   GDP-alpha-D-mannose [cytoplasm] + GMP [Golgi] => GDP-alpha-D-mannose [Golgi] + GMP [cytoplasm]

199. GDP-alpha-D-mannose transport
   GDP-alpha-D-mannose [cytoplasm] <=> GDP-alpha-D-mannose [Golgi]

200. NAD transport
   GMP [cytoplasm] + NAD [cytoplasm] <=> GMP [mitochondrion] + NAD [mitochondrion]

201. folic acid transport
   folic acid [extracellular] <=> folic acid [cytoplasm]

202. fecosterol transport
   fecosterol [extracellular] <=> fecosterol [cytoplasm]

203. fecosterol transport
   fecosterol [cytoplasm] <=> fecosterol [endoplasmic reticulum]

204. fecosterol transport
   fecosterol [cell envelope] <=> fecosterol [cytoplasm]

205. fatty acyl-CoA transport via ABC system
   ATP [peroxisome] + H2O [peroxisome] + stearoyl-CoA [cytoplasm] => ADP [peroxisome] + H+ [peroxisome] + phosphate [peroxisome] + stearoyl-CoA [peroxisome]

206. glycero-3-phospho-1-inositol transport
   1-(sn-glycero-3-phospho)-1D-myo-inositol [extracellular] <=> 1-(sn-glycero-3-phospho)-1D-myo-inositol [cytoplasm]

207. O2 transport
   oxygen [cytoplasm] <=> oxygen [mitochondrion]

208. ceramide transport
   ceramide-2 (C26) [Golgi] <=> ceramide-2 (C26) [endoplasmic reticulum]

209. fatty acyl-CoA transport via ABC system
   ATP [peroxisome] + H2O [peroxisome] + hexadec-2-enoyl-CoA [cytoplasm] => ADP [peroxisome] + H+ [peroxisome] + hexadec-2-enoyl-CoA [peroxisome] + phosphate [peroxisome]

210. ethanol transport, mitochondrial
   ethanol [cytoplasm] <=> ethanol [mitochondrion]

211. ethanol transport
   ethanol [cytoplasm] <=> ethanol [extracellular]

212. farnesyl diphosphate transport
   2-trans,6-trans-farnesyl diphosphate [cytoplasm] <=> 2-trans,6-trans-farnesyl diphosphate [mitochondrion]

213. fatty acid transport
   tetracosanoyl-CoA [cytoplasm] <=> tetracosanoyl-CoA [peroxisome]

214. fatty acid transport
   hexacosanoyl-CoA [cytoplasm] <=> hexacosanoyl-CoA [peroxisome]

215. L-sorbitol transport
   L-glucitol [extracellular] <=> L-glucitol [cytoplasm]

216. L-valine transport
   H+ [extracellular] + L-valine [extracellular] <=> H+ [cytoplasm] + L-valine [cytoplasm]

217. valine transport
   H+ [cytoplasm] + L-valine [cytoplasm] <=> H+ [mitochondrion] + L-valine [mitochondrion]

218. lanosterol transport
   lanosterol [extracellular] <=> lanosterol [cytoplasm]

219. maltose transport
   H+ [extracellular] + maltose [extracellular] => H+ [cytoplasm] + maltose [cytoplasm]

220. palmitoyl-CoA transport
   palmitoyl-CoA [cytoplasm] <=> palmitoyl-CoA [endoplasmic reticulum]

221. NAD transport
   NAD [cytoplasm] <=> NAD [mitochondrion]

222. 2-methylpropanal transport
   isobutyraldehyde [cytoplasm] <=> isobutyraldehyde [mitochondrion]

223. 2-methylpropanal transport
   isobutyraldehyde [cytoplasm] <=> isobutyraldehyde [extracellular]

224. sucrose transport
   H+ [extracellular] + sucrose [extracellular] => H+ [cytoplasm] + sucrose [cytoplasm]

225. squalene transport
   squalene [cytoplasm] <=> squalene [endoplasmic reticulum]

226. succinate transport
   H+ [extracellular] + succinate [extracellular] <=> H+ [cytoplasm] + succinate [cytoplasm]

227. succinate transport
   phosphate [mitochondrion] + succinate [cytoplasm] => phosphate [cytoplasm] + succinate [mitochondrion]

228. succinate-fumarate transport
   fumarate [mitochondrion] + succinate [cytoplasm] => fumarate [cytoplasm] + succinate [mitochondrion]

229. formate transport
   fumarate [extracellular] + H+ [extracellular] <=> fumarate [cytoplasm] + H+ [cytoplasm]

230. squalene-2,3-epoxide transport
   (S)-2,3-epoxysqualene [endoplasmic reticulum] <=> (S)-2,3-epoxysqualene [cytoplasm]

231. hexadecanoate (n-C16:0) transport
   palmitate [extracellular] => palmitate [cytoplasm]

232. fatty acid transport
   palmitate [cytoplasm] => palmitate [peroxisome]

233. H+ diffusion
   H+ [cytoplasm] <=> H+ [vacuole]

234. H+ diffusion
   H+ [cytoplasm] <=> H+ [peroxisome]

235. hexacosanoyl-CoA transport
   hexacosanoyl-CoA [cytoplasm] <=> hexacosanoyl-CoA [endoplasmic reticulum]

236. hydrogen peroxide transport
   hydrogen peroxide [cytoplasm] <=> hydrogen peroxide [nucleus]

237. fadH2 transport
   FADH2 [cytoplasm] => FADH2 [mitochondrion]

238. NADH:ubiquinone oxidoreductase
   2.5 H+ [mitochondrion] + NADH [mitochondrion] + ubiquinone-6 [mitochondrion] => 1.5 H+ [cytoplasm] + NAD [mitochondrion] + ubiquinol-6 [mitochondrion]

239. M(IP)2C transport
   inositol phosphomannosylinositol phosphoceramide B (C24) [Golgi] <=> inositol phosphomannosylinositol phosphoceramide B (C24) [endoplasmic reticulum]

240. dhnpt transport
   7,8-dihydroneopterin [cytoplasm] <=> 7,8-dihydroneopterin [mitochondrion]

241. ADP transport
   ADP [cytoplasm] <=> ADP [nucleus]

242. deoxyguanosine transport
   2'-deoxyguanosine [extracellular] + H+ [extracellular] => 2'-deoxyguanosine [cytoplasm] + H+ [cytoplasm]

243. ADP transport
   ADP [cytoplasm] <=> ADP [endoplasmic reticulum]

244. deoxyinosine transport
   2'-deoxyinosine [extracellular] + H+ [extracellular] => 2'-deoxyinosine [cytoplasm] + H+ [cytoplasm]

245. deoxycytidine transport
   deoxycytidine [extracellular] + H+ [extracellular] => deoxycytidine [cytoplasm] + H+ [cytoplasm]

246. phosphate transport
   H+ [extracellular] + phosphate [extracellular] <=> H+ [cytoplasm] + phosphate [cytoplasm]

247. L-aspartate transport
   H+ [vacuole] + L-aspartate [vacuole] => H+ [cytoplasm] + L-aspartate [cytoplasm]

248. isobutyl acetate transport
   isobutyl acetate [cytoplasm] => isobutyl acetate [extracellular]

249. isoamyl acetate transport
   isoamyl acetate [cytoplasm] => isoamyl acetate [extracellular]

250. L-alanine transport
   H+ [extracellular] + L-alanine [extracellular] <=> H+ [cytoplasm] + L-alanine [cytoplasm]

251. isopentenyl diphosphate transport
   isopentenyl diphosphate [cytoplasm] <=> isopentenyl diphosphate [mitochondrion]

252. L-arganine transport
   H+ [extracellular] + L-arginine [extracellular] <=> H+ [cytoplasm] + L-arginine [cytoplasm]

253. L-arganine transport
   H+ [vacuole] + L-arginine [cytoplasm] => H+ [cytoplasm] + L-arginine [vacuole]

254. arginine transport
   H+ [cytoplasm] + L-arginine [cytoplasm] <=> H+ [mitochondrion] + L-arginine [mitochondrion]

255. L-asparagine transport
   H+ [extracellular] + L-asparagine [extracellular] <=> H+ [cytoplasm] + L-asparagine [cytoplasm]

256. L-asparagine transport
   H+ [vacuole] + L-asparagine [cytoplasm] => H+ [cytoplasm] + L-asparagine [vacuole]

257. L-aspartate transport
   H+ [vacuole] + L-asparagine [vacuole] => H+ [cytoplasm] + L-asparagine [cytoplasm]

258. asparagine transport
   H+ [cytoplasm] + L-asparagine [cytoplasm] <=> H+ [mitochondrion] + L-asparagine [mitochondrion]

259. allantoate uniport
   allantoate [extracellular] => allantoate [cytoplasm]

260. ADP/ATP transporter
   ADP [cytoplasm] + ATP [mitochondrion] + H+ [cytoplasm] => ADP [mitochondrion] + ATP [cytoplasm] + H+ [mitochondrion]

261. AMP/ATP transporter
   AMP [peroxisome] + ATP [cytoplasm] + H+ [peroxisome] => AMP [cytoplasm] + ATP [peroxisome] + H+ [cytoplasm]

262. allantoin uniport
   allantoin [extracellular] => allantoin [cytoplasm]

263. ammonia transport
   ammonium [extracellular] <=> ammonium [cytoplasm]

264. OSH2 endoplasmic reticulum to cytoplasm
   oxysterol [endoplasmic reticulum] <=> OSH2:oxysterol [cytoplasm]

265. 7,8-diaminononanoate transport
   7,8-diaminononanoate [extracellular] + H+ [extracellular] <=> 7,8-diaminononanoate [cytoplasm] + H+ [cytoplasm]

266. 6-phospho-D-glucono-1,5-lactone transport
   6-O-phosphono-D-glucono-1,5-lactone [cytoplasm] <=> 6-O-phosphono-D-glucono-1,5-lactone [endoplasmic reticulum]

267. OSH3 endoplasmic reticulum to cytoplasm
   oxysterol [endoplasmic reticulum] <=> OSH3:oxysterol [cytoplasm]

268. palmitoylated protein insertion
   palmitoylated protein [cytoplasm] <=> palmitoylated protein [cell envelope]

269. ergosterol transport
   ergosterol [endoplasmic reticulum] <=> ergosterol [cytoplasm]

270. ergosterol transport
   ergosterol [cytoplasm] <=> ergosterol [cell envelope]

271. ergosterol transport
   ergosterol [cell envelope] <=> ergosterol [cytoplasm]

272. ergosterol transport
   ergosterol [cytoplasm] <=> ergosterol [lipid particle]

273. ergosterol transport
   ergosterol [extracellular] <=> ergosterol [cytoplasm]

274. taurcholate via ABC system
   ATP [vacuole] + H2O [vacuole] + taurocholic acid [cytoplasm] => ADP [vacuole] + H+ [vacuole] + phosphate [vacuole] + taurocholic acid [vacuole]

275. ergosterol ester transport
   ergosterol ester [cytoplasm] <=> ergosterol ester [cell envelope]

276. steryl ester hydrolase
   ergosterol ester [cell envelope] + H2O [cytoplasm] => ergosterol [cell envelope] + fatty acid [cell envelope]

277. dTTP uniport
   dTTP [extracellular] <=> dTTP [cytoplasm]

278. dUMP transport
   dUMP [cytoplasm] <=> dUMP [nucleus]

279. phosphate transport
   H+ [cytoplasm] + phosphate [cytoplasm] <=> H+ [mitochondrion] + phosphate [mitochondrion]

280. phenethyl acetate transport
   phenethyl acetate [cytoplasm] => phenethyl acetate [extracellular]

281. dolichyl-phosphate D-mannosyltransferase
   dolichyl phosphate [cytoplasm] + GDP-alpha-D-mannose [cytoplasm] => dolichyl D-mannosyl phosphate [endoplasmic reticulum] + GDP [cytoplasm]

282. MIPC transport
   mannosylinositol phosphorylceramide B (C24) [Golgi] <=> mannosylinositol phosphorylceramide B (C24) [endoplasmic reticulum]

283. MIPC transport
   mannosylinositol phosphorylceramide B' (C24) [Golgi] <=> mannosylinositol phosphorylceramide B' (C24) [endoplasmic reticulum]

284. potassium transport
   H+ [extracellular] + potassium [extracellular] <=> H+ [cytoplasm] + potassium [cytoplasm]

285. pantothenate transport
   (R)-pantothenate [extracellular] + H+ [extracellular] <=> (R)-pantothenate [cytoplasm] + H+ [cytoplasm]

286. NAD transport
   dGMP [cytoplasm] + NAD [cytoplasm] <=> dGMP [mitochondrion] + NAD [mitochondrion]

287. NAD transport
   AMP [cytoplasm] + NAD [cytoplasm] <=> AMP [mitochondrion] + NAD [mitochondrion]